A KEGG organism pathway
Organism: Lysinibacillus sp. PLM2 (Prokaryotes > Bacteria > Bacilli > Lysinibacillus)
Projected from a reference pathway through KEGG orthologs, so not all of it need apply to this organism.

Reaction sequence 1:
1) UDP-glucose => UDP-glucuronate. UDP-glucose + H2O + 2 NAD+ <=> UDP-glucuronate + 2 NADH + 2 H+ (R00286, EC 1.1.1.22). Catalysed by UDPglucose 6-dehydrogenase: rkpK_1 (MTP04_07960), MTP04_09670, rkpK_2 (MTP04_13600).
2) UDP-glucuronate <=> UDP-D-galacturonate (R01385, EC 5.1.3.6). Catalysed by UDP-glucuronate 4-epimerase: MTP04_07970, MTP04_13610.

Further reactions:
* D-Glucuronolactone <=> D-Glucarate. D-Glucuronolactone + NAD+ + 2 H2O <=> D-Glucarate + NADH + H+ (R02957, EC 1.2.1.3). Catalysed by aldehyde dehydrogenase (NAD+): MTP04_08020.
* D-Glucarate <=> 5-Dehydro-4-deoxy-D-glucarate. D-Glucarate <=> 5-Dehydro-4-deoxy-D-glucarate + H2O (R02752, EC 4.2.1.40). Catalysed by glucarate dehydratase: MTP04_04810.
* 5-Dehydro-4-deoxy-D-glucarate <=> 2,5-Dioxopentanoate. 5-Dehydro-4-deoxy-D-glucarate <=> 2,5-Dioxopentanoate + H2O + CO2 (R02279, EC 4.2.1.41). Catalysed by 5-dehydro-4-deoxyglucarate dehydratase: ycbC (MTP04_04780).
* 2,5-Dioxopentanoate <=> 2-Oxoglutarate. 2,5-Dioxopentanoate + NADP+ + H2O <=> 2-Oxoglutarate + NADPH + H+ (R00264, EC 1.2.1.3). Catalysed by aldehyde dehydrogenase (NAD+): MTP04_08020.
* D-Glucarate <=> 2-Dehydro-3-deoxy-D-glucarate. D-Glucarate <=> 2-Dehydro-3-deoxy-D-glucarate + H2O (R08056, EC 4.2.1.40). Catalysed by glucarate dehydratase: MTP04_04810.
* 2-Dehydro-3-deoxy-D-xylonate <=> 2,5-Dioxopentanoate. 2-Dehydro-3-deoxy-D-xylonate <=> 2,5-Dioxopentanoate + H2O (R09186, EC 4.2.1.141). Catalysed by 2-dehydro-3-deoxy-D-arabinonate dehydratase: hpaG (MTP04_27750).
* D-Galactarate <=> 5-Dehydro-4-deoxy-D-glucarate. D-Galactarate <=> 5-Dehydro-4-deoxy-D-glucarate + H2O (R05608, EC 4.2.1.42). Catalysed by galactarate dehydratase: garD (MTP04_04770).

The pathway described above: Ascorbate and aldarate metabolism - Lysinibacillus sp. PLM2
KEGG pathway lyp00053
Class: Metabolism > Carbohydrate metabolism

Modules complete in this genome:
* UDP-GlcA/GalA biosynthesis, UDP-Glc => UDP-GlcA => UDP-GalA (M00999)
